Path2Models BMID000000141954: Biosynthesis of type II polyketide products
Organism: Salmonella typhimurium (strain 4/74)
1 reaction and 1 gene.
The model assigns no subsystems; reactions are grouped by the KEGG pathway of their KEGG reaction, so a group may be only a fragment of its pathway. Arrows are two-way because the pipeline did not curate directions.

reaction | equation | compartment | EC | gene rule | PMID
FMNH2:NAD+ oxidoreductase | 2 H(+) + NADH(2-) + flavin mononucleotide <-> FMNH2 + NAD(+) | intracellular | 1.5.1.-, 1.5.1.29, 1.5.1.39, 1.5.1.41, 1.5.1.42 | STM474_4158 | -